Cardiolipin Biosynthesis CL(18:1(9Z)/18:1(9Z)/22:6(4Z,7Z,10Z,13Z,16Z,19Z)/20:4(5Z,8Z,11Z,14Z)) (SMP0070989, PW072005)

Organism: Mus musculus
Category: Metabolic

Summary
Cardiolipin (CL) is an important component of the inner mitochondrial membrane where it constitutes about 20% of the total lipid composition. It is essential for the optimal function of numerous enzymes that are involved in mitochondrial energy metabolism (Wikipedia). Cardiolipin biosynthesis occurs mainly in the mitochondria, but there also exists an alternative synthesis route for CDP-diacylglycerol that takes place in the endoplasmic reticulum. This second route may supplement this pathway. All membrane-localized enzymes are coloured dark green in the image. First, dihydroxyacetone phosphate (or glycerone phosphate) from glycolysis is used by the cytosolic enzyme glycerol-3-phosphate dehydrogenase [NAD(+)] to synthesize sn-glycerol 3-phosphate. Second, the mitochondrial outer membrane enzyme glycerol-3-phosphate acyltransferase esterifies an acyl-group to the sn-1 position of sn-glycerol 3-phosphate to form 1-acyl-sn-glycerol 3-phosphate (lysophosphatidic acid or LPA). Third, the enzyme 1-acyl-sn-glycerol-3-phosphate acyltransferase converts LPA into phosphatidic acid (PA or 1,2-diacyl-sn-glycerol 3-phosphate) by esterifying an acyl-group to the sn-2 position of the glycerol backbone. PA is then transferred to the inner mitochondrial membrane to continue cardiolipin synthesis. Fourth, magnesium-dependent phosphatidate cytidylyltransferase catalyzes the conversion of PA into CDP-diacylglycerol. Fifth, CDP-diacylglycerol--glycerol-3-phosphate 3-phosphatidyltransferase synthesizes phosphatidylglycerophosphate (PGP). Sixth, phosphatidylglycerophosphatase and protein-tyrosine phosphatase dephosphorylates PGP to form phosphatidylglycerol (PG). Last, cardiolipin synthase catalyzes the synthesis of cardiolipin by transferring a phosphatidyl group from a second CDP-diacylglycerol to PG. It requires a divalent metal cation cofactor.

Proteins
Glycerol-3-phosphate acyltransferase 1, mitochondrial (Gpam, Q61586); Phosphatidylglycerophosphatase and protein-tyrosine phosphatase 1 (Ptpmt1, Q66GT5); CDP-diacylglycerol--glycerol-3-phosphate 3-phosphatidyltransferase, mitochondrial (Pgs1, Q8BHF7); Phosphatidate cytidylyltransferase 2 (Cds2, Q99L43); 1-acyl-sn-glycerol-3-phosphate acyltransferase epsilon (Agpat5, Q9D1E8); Cardiolipin synthase (CMP-forming) (Crls1, Q80ZM8); Glycerol-3-phosphate dehydrogenase [NAD(+)], cytoplasmic (Gpd1, P13707)

Metabolites
CDP-DG(18:1(9Z)/18:1(9Z)); CDP-DG(22:6(4Z,7Z,10Z,13Z,16Z,19Z)/20:4(5Z,8Z,11Z,14Z)); CL(18:1(9Z)/18:1(9Z)/22:6(4Z,7Z,10Z,13Z,16Z,19Z)/20:4(5Z,8Z,11Z,14Z)); Coenzyme A; Cytidine monophosphate; Cytidine triphosphate; Dihydroxyacetone phosphate; Glycerol 3-phosphate; Hydrogen Ion; LPA(18:1(9Z)/0:0); NAD; NADH; Oleoyl-CoA; PA(18:1(9Z)/18:1(9Z)); PG(18:1(9Z)/18:1(9Z)); PGP(18:1(9Z)/18:1(9Z)); Phosphate; Pyrophosphate; Water

Steps
1. NADH + Dihydroxyacetone phosphate + Hydrogen Ion => NAD + Glycerol 3-phosphate; enzyme: Glycerol-3-phosphate dehydrogenase [NAD(+)], cytoplasmic (Gpd1)
2. Oleoyl-CoA + Glycerol 3-phosphate => Coenzyme A + LPA(18:1(9Z)/0:0); enzyme: Glycerol-3-phosphate acyltransferase 1, mitochondrial (Gpam)
3. LPA(18:1(9Z)/0:0) + Oleoyl-CoA => Coenzyme A + PA(18:1(9Z)/18:1(9Z)); enzyme: 1-acyl-sn-glycerol-3-phosphate acyltransferase epsilon (Agpat5)
4. Transport: PA(18:1(9Z)/18:1(9Z)) [Mitochondrial Outer Membrane] => PA(18:1(9Z)/18:1(9Z)) [Mitochondrial Inner Membrane]
5. Cytidine triphosphate + PA(18:1(9Z)/18:1(9Z)) => CDP-DG(18:1(9Z)/18:1(9Z)) + Pyrophosphate; enzyme: Phosphatidate cytidylyltransferase 2 (Cds2); EC 2.7.7.41
6. CDP-DG(18:1(9Z)/18:1(9Z)) + Glycerol 3-phosphate => Cytidine monophosphate + PGP(18:1(9Z)/18:1(9Z)); enzyme: CDP-diacylglycerol--glycerol-3-phosphate 3-phosphatidyltransferase, mitochondrial (Pgs1); EC 2.7.8.5
7. Water + PGP(18:1(9Z)/18:1(9Z)) => PG(18:1(9Z)/18:1(9Z)) + Phosphate; enzyme: Phosphatidylglycerophosphatase and protein-tyrosine phosphatase 1 (Ptpmt1)
8. PG(18:1(9Z)/18:1(9Z)) + CDP-DG(22:6(4Z,7Z,10Z,13Z,16Z,19Z)/20:4(5Z,8Z,11Z,14Z)) => Cytidine monophosphate + CL(18:1(9Z)/18:1(9Z)/22:6(4Z,7Z,10Z,13Z,16Z,19Z)/20:4(5Z,8Z,11Z,14Z)); enzyme: Cardiolipin synthase (CMP-forming) (Crls1)

Linked pathways
Glycolysis via Dihydroxyacetone phosphate